PlantSEED_Cre_mdl_imported_SEED_model (Fxe/biomodels), a genome-scale metabolic model of Chlamydomonas reinhardtii: subsystems with one or two reactions
The model file names no subsystems; reactions are grouped by the subsystem or pathway that their identifiers have in BiGG, VMH, KEGG or MetaCyc, so a group may be only a fragment of its pathway.

pyruvate fermentation to ethanol II
1. pyruvate carboxy lyase acetaldehyde forming, EC 4.1.1.1
   H+ + Pyruvate => CO2 + Acetaldehyde  (cytosol_0)
   Genes: Cre03.g165700.t1.1_CDS or Cre03.g165700.t1.1

Fatty Acid Degradation
1. Acetyl-CoA:acetyl-CoA C-acetyltransferase, EC 2.3.1.9
   2 Acetyl-CoA <=> Acetoacetyl-CoA + CoA  (cytosol_0)
   Genes: Cre17.g723650.t1.2_CDS or Cre02.g146050.t1.2_CDS or Cre02.g146050.t1.2 or Cre17.g723650.t1.2
2. Acetyl-CoA:acetyl-CoA C-acetyltransferase, EC 2.3.1.9
   2 Acetyl-CoA <=> CoA + Acetoacetyl-CoA  (peroxisome_0)
   Genes: Cre17.g723650.t1.2_CDS or Cre17.g723650.t1.2 or Cre02.g146050.t1.2 or Cre02.g146050.t1.2_CDS

superpathway of chorismate metabolism
1. GTP 7,8-8,9-dihydrolase, EC 3.5.4.16
   H2O + GTP => Formate + H+ + 7,8-Dihydroneopterin 3'-triphosphate  (cytosol_0)
   Genes: Cre09.g393913.t1.1 or Cre06.g278243.t1.1_CDS or Cre09.g393913.t1.1_CDS or Cre06.g278243.t1.1

S-methyl-L-methionine cycle
1. S-Adenosyl-L-methionine:L-methionine S-methyltransferase, EC 2.1.1.12
   L-Methionine + S-Adenosyl-L-methionine <=> S-Adenosyl-homocysteine + S-Methyl-L-methionine  (cytosol_0)
   Genes: unknown gene

Glycerophospholipid metabolism
1. sn-Glycerol-3-phosphate:NAD+ 2-oxidoreductase, EC 1.1.1.8, 1.1.1.94
   Glycerol-3-phosphate + NAD <=> Glycerone-phosphate + H+ + NADH  (cytosol_0)
   Genes: Cre09.g387763.t1.1 or Cre09.g387763.t1.1_CDS or Cre01.g053000.t1.2 or Cre10.g421700.t1.2 or Cre01.g053000.t1.2_CDS or Cre12.g511150.t1.2 or Cre01.g053150.t2.1 or Cre01.g053150.t1.2_CDS or Cre01.g053150.t2.1_CDS or Cre10.g421700.t1.2_CDS or Cre12.g511150.t1.2_CDS or Cre01.g053150.t1.2
2. sn-Glycerol-3-phosphate:NAD+ 2-oxidoreductase, EC 1.1.1.8, 1.1.1.94
   Glycerol-3-phosphate + NAD <=> NADH + Glycerone-phosphate + H+  (stroma_0)
   Genes: Cre01.g053150.t1.2 or Cre10.g421700.t1.2_CDS or Cre12.g511150.t1.2_CDS or Cre12.g511150.t1.2 or Cre01.g053150.t2.1_CDS or Cre01.g053150.t1.2_CDS or Cre01.g053150.t2.1 or Cre10.g421700.t1.2 or Cre01.g053000.t1.2 or Cre09.g387763.t1.1 or Cre09.g387763.t1.1_CDS or Cre01.g053000.t1.2_CDS

Fatty acid elongation
1. Palmitoyl-CoA hydrolase, EC 3.1.2.2, 3.1.2.22
   H2O + Palmitoyl-CoA => H+ + CoA + Palmitate  (peroxisome_0)
   Genes: unknown gene

Amino sugar and nucleotide sugar metabolism
1. UDP D glucuronate carboxy lyase UDP D apiose forming, EC 4.1.1.-
   H+ + UDPglucuronate => CO2 + UDP-apiose  (cytosol_0)
   Genes: unknown gene
2. UTP:1-Phospho-alpha-D-galacturonate uridylyltransferase, EC 2.7.7.-
   PPi + UDPgalacturonate <=> UTP + D-Galacturonate 1-phosphate  (cytosol_0)
   Genes: Cre14.g621751.t1.1_CDS or Cre14.g621751.t1.1

N-glucosylnicotinate metabolism
1. UDPglucose:nicotinate N-glucosyltransferase, EC 2.4.1.196
   UDP-glucose + Niacin + H+ <=> N-Glucosylnicotinate + UDP  (cytosol_0)
   Genes: unknown gene

Synthesis and degradation of ketone bodies
1. acetyl CoA acetoacetyl CoA C acetyltransferase thioester hydrolysing carboxymethyl forming, EC 2.3.3.10, 4.1.3.5
   Acetoacetyl-CoA + Acetyl-CoA + H2O => CoA + H+ + HMG-CoA  (cytosol_0)
   Genes: Cre16.g678850.t1.1_CDS or Cre16.g678850.t1.1

Tyrosine metabolism
1. 3 4 Dihydroxy L phenylalanine oxygen 4 5 oxidoreductase recyclizing, EC 1.13.11.-, 1.13.11.29
   L-Dopa + O2 => H+ + 4-(L-Alanin-3-yl)-2-hydroxy-cis,cis-muconate 6-semialdehyde  (cytosol_0)
   Genes: unknown gene

L-lysine biosynthesis I
1. L Aspartate 4 semialdehyde hydro lyase adding pyruvate and cyclizing d0, EC 4.2.1.52
   Pyruvate + L-Aspartate4-semialdehyde => Dihydrodipicolinate + 2 H2O + H+  (stroma_0)
   Genes: Cre02.g107300.t1.2_CDS or Cre02.g107300.t1.2 or Cre02.g073176.t1.1 or Cre02.g073176.t1.1_CDS

beta-Alanine metabolism
1. Pantoate beta alanine ligase AMP forming, EC 6.3.2.1
   ATP + beta-Alanine + Pantoate => AMP + PPi + PAN + 2 H+  (cytosol_0)
   Genes: Cre02.g090150.t1.2_CDS or Cre02.g090150.t1.2

ATP biosynthesis
1. F1 ATPase j0, EC 3.6.3.14, 7.1.2.2
   4 H+ [mitochondria_IMMem_0] + ADP [mitochondria_0] + Phosphate [mitochondria_0] => ATP [mitochondria_0] + H2O [mitochondria_0] + 3 H+ [mitochondria_0]
   Genes: Cre02.g116750.t1.1 or Cre02.g116750.t2.1_CDS or Cre02.g116750.t2.1 or Cre02.g116750.t1.1_CDS or Cre17.g698000.t1.2 or Cre17.g698000.t1.2_CDS or Cre15.g635850.t1.2 or Cre15.g635850.t2.1 or Cre15.g635850.t1.2_CDS or Cre15.g635850.t2.1_CDS

superpathway of histidine, purine, and pyrimidine biosynthesis
1. S dihydroorotate quinone oxidoreductase m0, EC 1.3.3.1, 1.3.5.2
   Ubiquinone-8 + S-Dihydroorotate => Ubiquinol-8 + Orotate  (mitochondria_0)
   Genes: Cre03.g199423.t1.1_CDS or Cre03.g199423.t1.1

sporopollenin precursors biosynthesis
1. lauroyl CoA hydrolase x0, EC 3.1.2.2
   H2O + Lauroyl-CoA => ddca + CoA + H+  (peroxisome_0)
   Genes: unknown gene

Biosynthesis of unsaturated fatty acids
1. Stearoyl CoA hydrolase x0, EC 3.1.2.2
   H2O + strcoa => CoA + H+ + ocdca  (peroxisome_0)
   Genes: unknown gene

glycerol-3-phosphate to cytochrome bo oxidase electron transfer
1. sn glycerol 3 phosphate ubiquinone 8 oxidoreductase m0, EC 1.1.5.3, 1.1.99.5
   Ubiquinone-8 + Glycerol-3-phosphate => Glycerone-phosphate + Ubiquinol-8  (mitochondria_0)
   Genes: Cre13.g577450.t1.1 or Cre13.g577450.t1.1_CDS

L-methionine salvage from L-homocysteine
1. S methylmethionine homocysteine transmethylase, EC 2.1.1.10
   S-Methyl-L-methionine + Homocysteine => 2 L-Methionine + H+  (cytosol_0)
   Genes: Cre10.g455650.t1.2 or Cre10.g455650.t1.2_CDS

aerobic respiration I (cytochrome c)
1. fumarate reductase complex ie FRD involved in anaerobic respiration repressed in aerobic respiration m0, EC 1.3.5.1, 1.3.99.1
   Ubiquinone-8 + Succinate => Fumarate + Ubiquinol-8  (mitochondria_0)
   Genes: unknown gene

Galactose metabolism
1. ATP:D-galactose 1-phosphotransferase, EC 2.7.1.6
   alpha-D-Galactose + ATP => D-Galactose 1-phosphate + H+ + ADP  (mitochondria_0)
   Genes: Cre02.g117500.t1.2_CDS or Cre02.g117500.t1.2
2. Galactowaldenase, EC 5.1.3.2
   UDP-galactose => UDP-glucose  (cytosol_0)
   Genes: Cre03.g199150.t1.2 or Cre03.g199150.t1.2_CDS or Cre04.g214502.t1.1 or Cre13.g569350.t1.2 or Cre13.g569350.t1.2_CDS or Cre04.g214502.t1.1_CDS

Ascorbate and aldarate metabolism
1. myo Inositol oxygen oxidoreductase, EC 1.13.99.1
   O2 + L-Inositol => beta-D-Glucuronic acid + H+ + H2O  (cytosol_0)
   Genes: Cre01.g025850.t1.2_CDS or Cre01.g025850.t1.2
2. myo Inositol oxygen oxidoreductase n0, EC 1.13.99.1
   O2 + L-Inositol => beta-D-Glucuronic acid + H2O + H+  (nucleus_0)
   Genes: Cre01.g025850.t1.2 or Cre01.g025850.t1.2_CDS

Fructose and mannose metabolism
1. diphosphate beta D fructose 6 phosphate 1 phosphotransferase, EC 2.7.1.90
   6-O-phosphonato-beta-D-fructofuranose + PPi <=> H+ + 1,6-di-O-phosphonato-beta-D-fructofuranose + Phosphate  (cytosol_0)
   Genes: unknown gene
2. diphosphate beta D fructose 6 phosphate 1 phosphotransferase d0, EC 2.7.1.90
   6-O-phosphonato-beta-D-fructofuranose + PPi <=> Phosphate + 1,6-di-O-phosphonato-beta-D-fructofuranose + H+  (stroma_0)
   Genes: unknown gene

biotin biosynthesis I
1. biotin synthase, EC 2.8.1.6
   2 S-Adenosyl-L-methionine + Dethiobiotin + L-Cysteine => 2 L-Methionine + 2 5'-Deoxyadenosine + BIOT + L-Alanine  (cytosol_0)
   Genes: Cre02.g146250.t1.2 or Cre02.g146250.t1.2_CDS or Cre07.g322000.t1.2_CDS or Cre07.g322000.t1.2
2. biotin synthase m0, EC 2.8.1.6
   L-Cysteine + 2 S-Adenosyl-L-methionine + Dethiobiotin => L-Alanine + 2 L-Methionine + 2 5'-Deoxyadenosine + BIOT  (mitochondria_0)
   Genes: Cre13.g562550.t1.1 or Cre13.g562550.t1.1_CDS or Cre12.g559950.t1.2 or Cre12.g559950.t1.2_CDS or Cre06.g261150.t1.2 or Cre06.g261150.t1.2_CDS or Cre07.g322000.t1.2 or Cre02.g146250.t1.2_CDS or Cre02.g146250.t1.2 or Cre07.g322000.t1.2_CDS

superpathway of cytosolic glycolysis (plants), pyruvate dehydrogenase and TCA cycle
1. 2-Oxoglutarate dehydrogenase complex, EC 1.2.1.M9, 1.2.4.2, 1.8.1.4
   2-Oxoglutarate + NAD + CoA <=> NADH + CO2 + Succinyl-CoA  (mitochondria_0)
   Genes: Cre18.g749847.t1.1 or Cre18.g749847.t2.1 or Cre18.g749847.t1.1_CDS or Cre18.g749847.t2.1_CDS or Cre07.g343700.t1.2_CDS or Cre03.g185600.t1.1_CDS or Cre07.g343433.t1.1_CDS or Cre07.g343700.t1.2 or Cre07.g343433.t1.1 or Cre03.g185600.t1.1 or Cre12.g537200.t1.2 or Cre12.g537200.t1.2_CDS

superpathway of purine nucleotides de novo biosynthesis II
1. ADPREDUCT-RXN, EC 1.17.4.1
   2 H+ + Red-Thioredoxin + ADP => Ox-Thioredoxin + dADP + H2O  (cytosol_0)
   Genes: Cre12.g492950.t1.2 or Cre12.g492950.t1.2_CDS or Cre12.g491050.t1.2_CDS or Cre12.g509400.t1.2_CDS or Cre12.g491050.t1.2 or Cre12.g509400.t1.2
2. GDPREDUCT-RXN, EC 1.17.4.1
   Red-Thioredoxin + 2 H+ + GDP => H2O + Ox-Thioredoxin + dGDP  (cytosol_0)
   Genes: Cre12.g492950.t1.2_CDS or Cre12.g492950.t1.2 or Cre12.g491050.t1.2_CDS or Cre12.g509400.t1.2_CDS or Cre12.g491050.t1.2 or Cre12.g509400.t1.2

pyrimidine deoxyribonucleotides de novo biosynthesis III
1. CDPREDUCT-RXN, EC 1.17.4.1
   2 H+ + Red-Thioredoxin + CDP => H2O + Ox-Thioredoxin + dCDP  (cytosol_0)
   Genes: Cre12.g492950.t1.2_CDS or Cre12.g492950.t1.2 or Cre12.g491050.t1.2_CDS or Cre12.g509400.t1.2_CDS or Cre12.g491050.t1.2 or Cre12.g509400.t1.2
2. UDPREDUCT-RXN, EC 1.17.4.1
   UDP + Red-Thioredoxin + 2 H+ => Ox-Thioredoxin + dUDP + H2O  (cytosol_0)
   Genes: Cre12.g492950.t1.2_CDS or Cre12.g492950.t1.2 or Cre12.g491050.t1.2_CDS or Cre12.g509400.t1.2_CDS or Cre12.g509400.t1.2 or Cre12.g491050.t1.2

L-methionine biosynthesis II (plants)
1. CYSPH-RXN, EC 2.5.1.-
   L-Cysteine + O-Phospho-L-homoserine <=> (2R)-2-azaniumyl-4-{[(2R)-2-azaniumyl-2-carboxylatoethyl]sulfanyl}butanoate + Phosphate  (cytosol_0)
   Genes: unknown gene
2. CYSPH-RXN, EC 2.5.1.-
   L-Cysteine + O-Phospho-L-homoserine <=> Phosphate + (2R)-2-azaniumyl-4-{[(2R)-2-azaniumyl-2-carboxylatoethyl]sulfanyl}butanoate  (stroma_0)
   Genes: unknown gene

nitrate reduction II (assimilatory)
1. ferredoxin nitrite reductase d0, EC 1.7.7.1
   6 Reduced-ferredoxins + 8 H+ + Nitrite => 2 H2O + NH3 + 6 Oxidized-ferredoxins  (stroma_0)
   Genes: Cre09.g410750.t1.2 or Cre09.g410750.t1.2_CDS

superpathway of ammonia assimilation (plants)
1. ferredoxin dependent glutamate synthase d0, EC 1.4.7.1
   2 Oxidized-ferredoxins + 2 L-Glutamate <=> 2 Reduced-ferredoxins + L-Glutamine + 2-Oxoglutarate + 2 H+  (stroma_0)
   Genes: Cre12.g514050.t1.2_CDS or Cre12.g514050.t1.2
2. ferredoxin dependent glutamate synthase m0, EC 1.4.7.1
   2 Oxidized-ferredoxins + 2 L-Glutamate <=> L-Glutamine + 2-Oxoglutarate + 2 Reduced-ferredoxins + 2 H+  (mitochondria_0)
   Genes: Cre12.g514050.t1.2_CDS or Cre12.g514050.t1.2

mannitol degradation II
1. mannokinase_m0, EC 2.7.1.7
   MANNOSE + ATP => D-mannose-6-phosphate + ADP + H+  (mitochondria_0)
   Genes: Cre02.g117500.t1.2_CDS or Cre02.g117500.t1.2

mixed acid fermentation
1. phosphate oxaloacetate carboxy lyase phosphorylating, EC 4.1.1.31
   Oxaloacetate + Phosphate <=> Phosphoenolpyruvate + H2CO3  (cytosol_0)
   Genes: Cre16.g673852.t1.1 or Cre03.g171950.t1.1_CDS or Cre11.g476325.t1.1 or Cre11.g476325.t1.1_CDS or Cre16.g673852.t1.1_CDS or Cre03.g171950.t1.1

pyridoxal 5'-phosphate biosynthesis II
1. pyridoxal 5 phosphate synthase glutamine hydrolyzing, EC 4.3.3.6
   L-Glutamine + Glyceraldehyde3-phosphate + ribose-5-phosphate => H+ + L-Glutamate + 3 H2O + Pyridoxal phosphate + Phosphate  (cytosol_0)
   Genes: Cre03.g167051.t1.2 or Cre03.g167051.t1.2_CDS or Cre15.g643550.t1.2_CDS or Cre15.g643550.t1.2
2. pyridoxal 5 phosphate synthase glutamine hydrolyzing n0, EC 4.3.3.6
   ribose-5-phosphate + L-Glutamine + Glyceraldehyde3-phosphate => 3 H2O + Phosphate + H+ + L-Glutamate + Pyridoxal phosphate  (nucleus_0)
   Genes: Cre03.g167051.t1.2 or Cre03.g167051.t1.2_CDS or Cre15.g643550.t1.2_CDS or Cre15.g643550.t1.2

plastoquinol-9 biosynthesis I
1. RXN-2762, EC 2.1.1.-
   2-Methyl-6-solanyl-1,4-benzoquinol + S-Adenosyl-L-methionine => S-Adenosyl-homocysteine + Plastoquinol-9 + H+  (stroma_0)
   Genes: unknown gene

UDP-beta-L-arabinose biosynthesis II (from beta-L-arabinose)
1. RXN-7401, EC 2.7.7.37
   beta-L-Arabinose 1-phosphate + UTP <=> PPi + UDP-L-ARABINOSE  (cytosol_0)
   Genes: Cre14.g621751.t1.1_CDS or Cre14.g621751.t1.1

phylloquinol biosynthesis
1. RXN-7568, EC 2.5.1.-
   1-4-Dihydroxy-2-naphthoate + 2 H+ + Phytyl diphosphate => 2-[(2E,7R,11R)-3,7,11,15-tetramethylhexadec-2-en-1-yl]naphthalene-1,4-diol + CO2 + PPi  (stroma_0)
   Genes: Cre04.g219787.t1.2 or Cre04.g219787.t1.2_CDS
2. RXN-7569, EC 2.1.1.329
   2-[(2E,7R,11R)-3,7,11,15-tetramethylhexadec-2-en-1-yl]naphthalene-1,4-diol + S-Adenosyl-L-methionine => S-Adenosyl-homocysteine + Phytonadiol + 3 H+  (stroma_0)
   Genes: Cre02.g084300.t1.2 or Cre02.g084300.t1.2_CDS

luteolin biosynthesis
1. RXN-7652, EC 1.14.13.21
   O2 + 4',5,7-trihydroxyflavan-4-one + H+ + NADPH => Eriodictyol + NADP + H2O  (cytosol_0)
   Genes: unknown gene

pyridine nucleotide cycling (plants)
1. RXN-8442, EC 2.4.2.-
   D-ribulose 1-phosphate + Niacin + H+ <=> Phosphate + Nicotinate D-ribonucleoside  (cytosol_0)
   Genes: unknown gene

cutin biosynthesis
1. RXN-9802, EC 1.1.1.-
   16-Hydroxypalmitate + NADP <=> 16-Oxo-palmitate + NADPH + H+  (cytosol_0)
   Genes: unknown gene
2. RXN-9803, EC 1.2.1.-
   NADP + H2O + 16-Oxo-palmitate <=> 1,16-hexadecanedioate + 2 H+ + NADPH  (cytosol_0)
   Genes: unknown gene

methylerythritol phosphate pathway II
1. E 4 hydroxy 3 methylbut 2 enyl diphosphate synthase d0, EC 1.17.7.1
   2 Reduced-ferredoxins + 2-C-methyl-D-erythritol2-4-cyclodiphosphate + 2 H+ => 1-Hydroxy-2-methyl-2-butenyl 4-diphosphate + 2 Oxidized-ferredoxins + H2O  (stroma_0)
   Genes: Cre12.g490350.t1.1 or Cre12.g490350.t1.1_CDS

thiazole biosynthesis III (eukaryotes)
1. RXNQT-4300
   L-Cysteine + NAD + Glycine => Nicotinamide + L-Alanine + 3 H2O + 2-carboxylate-4-methyl-5-beta-(ethyl adenosine 5-diphosphate) thiazole  (stroma_0)
   Genes: Cre04.g214150.t1.1_CDS or Cre04.g214150.t1.1
2. RXNQT-4301
   2-carboxylate-4-methyl-5-beta-(ethyl adenosine 5-diphosphate) thiazole + H2O => 4-Methyl-5--2-phosphoethyl-thiazole + AMP + CO2 + H+  (stroma_0)
   Genes: Cre04.g214150.t1.1 or Cre04.g214150.t1.1_CDS

assimilatory sulfate reduction II
1. SULFITE-REDUCTASE-FERREDOXIN-RXN, EC 1.8.7.1
   6 Oxidized-ferredoxins + H2S + 3 H2O <=> 6 Reduced-ferredoxins + Sulfite + 6 H+  (cytosol_0)
   Genes: Cre16.g693202.t1.1_CDS or Cre08.g365692.t1.1 or Cre08.g365692.t1.1_CDS or Cre16.g693202.t1.1
2. SULFITE-REDUCTASE-FERREDOXIN-RXN, EC 1.8.7.1
   6 Oxidized-ferredoxins + H2S + 3 H2O <=> Sulfite + 6 Reduced-ferredoxins + 6 H+  (stroma_0)
   Genes: Cre16.g693202.t1.1 or Cre08.g365692.t1.1_CDS or Cre08.g365692.t1.1 or Cre16.g693202.t1.1_CDS

ribose phosphorylation
1. deoxyribokinase, EC 2.7.1.15
   beta-D-Ribofuranose + ATP => ribose-5-phosphate + ADP + H+  (cytosol_0)
   Genes: Cre12.g531150.t1.1 or Cre12.g531150.t1.1_CDS or Cre01.g039850.t1.1 or Cre10.g424500.t1.2_CDS or Cre01.g039850.t1.1_CDS or Cre10.g424500.t1.2
2. deoxyribokinase_d0, EC 2.7.1.15
   beta-D-Ribofuranose + ATP => ADP + ribose-5-phosphate + H+  (stroma_0)
   Genes: Cre01.g039850.t1.1 or Cre10.g424500.t1.2_CDS or Cre12.g531150.t1.1_CDS or Cre12.g531150.t1.1 or Cre01.g039850.t1.1_CDS or Cre10.g424500.t1.2

sucrose degradation II (sucrose synthase)
1. sucrose UDP glucosyltransferase, EC 2.4.1.13
   UDP-glucose + FRUCTOSE <=> Sucrose + UDP  (cytosol_0)
   Genes: unknown gene
2. sucrose UDP glucosyltransferase d0, EC 2.4.1.13
   UDP-glucose + FRUCTOSE <=> UDP + Sucrose  (stroma_0)
   Genes: unknown gene

5'-deoxyadenosine degradation I
1. 5 deoxyadenosine phosphorylase
   H+ + 5'-Deoxyadenosine + Phosphate <=> 5-Deoxyribose-1-phosphate + Adenine  (cytosol_0)
   Genes: unknown gene